One subsystem of m9-EX_glc_e7.44-controlContext_Model (extrevaro/e-merlin), a genome-scale metabolic model of Pseudomonas putida KT2440: 7 reactions and 14 genes.
The model file names no subsystems; reactions are grouped by the subsystem or pathway that their identifiers have in BiGG, VMH, KEGG or MetaCyc, so a group may be only a fragment of its pathway.

1. Cytochrome c peroxidase
   2 Ferrocytochrome c C42H53FeN8O6S2 [cytosol] + Hydrogen peroxide [periplasm] -> 2 Ferricytochrome c C42H52FeN8O6S2 [cytosol] + 2 H2O [periplasm]
   Genes: PP_2943

2. Taurine transport via ABC system, EC 3.6.3.36
   ATP C10H12N5O13P3 [cytosol] + H2O [cytosol] + Taurine C2H7NO3S [extracellular space] -> ADP C10H12N5O10P2 [cytosol] + H+ [cytosol] + Phosphate [cytosol] + Taurine C2H7NO3S [cytosol]
   Genes: PP_0209 or PP_0232

3. Phosphate transport via ABC system, EC 3.6.3.27
   ATP C10H12N5O13P3 [cytosol] + H2O [cytosol] + Phosphate [extracellular space] -> ADP C10H12N5O10P2 [cytosol] + H+ [cytosol] + 2 Phosphate [cytosol]
   Genes: PP_2659 or PP_5326

4. Putrescine transport via ABC system, EC 3.6.3.31
   ATP C10H12N5O13P3 [cytosol] + H2O [cytosol] + Putrescine [extracellular space] -> ADP C10H12N5O10P2 [cytosol] + H+ [cytosol] + Phosphate [cytosol] + Putrescine [cytosol]
   Genes: PP_0411 or PP_1484 or PP_1722 or PP_3817 or PP_5179

5. Heme transport via ABC system, EC 3.6.3.41
   ATP C10H12N5O13P3 [cytosol] + H2O [cytosol] + Protoheme C34H30FeN4O4 [extracellular space] -> ADP C10H12N5O10P2 [cytosol] + H+ [cytosol] + Phosphate [cytosol] + Protoheme C34H30FeN4O4 [cytosol]
   Genes: PP_4327

6. Molybdate transport via ABC system, EC 3.6.3.29
   ATP C10H12N5O13P3 [cytosol] + H2O [cytosol] + Molybdate [extracellular space] -> ADP C10H12N5O10P2 [cytosol] + H+ [cytosol] + Molybdate [cytosol] + Phosphate [cytosol]
   Genes: PP_3830

7. Sulfate transport via ABC system, EC 3.6.3.25
   ATP C10H12N5O13P3 [cytosol] + H2O [cytosol] + Sulfate [extracellular space] -> ADP C10H12N5O10P2 [cytosol] + H+ [cytosol] + Phosphate [cytosol] + Sulfate [cytosol]
   Genes: PP_5137 or PP_5168

Subsystem: Transport